A KEGG organism pathway
Organism: Escherichia coli APEC O78 (APEC) (Prokaryotes > Bacteria > Enterobacteria > Escherichia)
The steps and any description are KEGG's general ones. This genome's genes are matched to them by orthology.

Reaction sequence 1:
Step 1: D-Galactose <=> alpha-D-Galactose (R10619, EC 5.1.3.3). Catalysed by aldose 1-epimerase: APECO78_00135, galM (APECO78_07275).
Step 2: alpha-D-Galactose => alpha-D-Galactose 1-phosphate. ATP + alpha-D-Galactose <=> ADP + alpha-D-Galactose 1-phosphate (R01092, EC 2.7.1.6). Catalysed by galactokinase: APECO78_07280.
Step 3: alpha-D-Galactose 1-phosphate + UDP-glucose <=> UDP-alpha-D-galactose + D-Glucose 1-phosphate. UDP-glucose + alpha-D-Galactose 1-phosphate <=> D-Glucose 1-phosphate + UDP-alpha-D-galactose (R00955, EC 2.7.7.12). Catalysed by UDPglucose--hexose-1-phosphate uridylyltransferase: APECO78_07285.
Step 4: UDP-alpha-D-galactose <=> UDP-glucose. UDP-glucose <=> UDP-alpha-D-galactose (R00291, EC 5.1.3.2). Catalysed by UDP-glucose 4-epimerase: APECO78_07290.

Reaction sequence 2:
Step 1: D-Galactonate => 2-Dehydro-3-deoxy-D-galactonate. D-Galactonate <=> 2-Dehydro-3-deoxy-D-galactonate + H2O (R03033, EC 4.2.1.6). Catalysed by galactonate dehydratase: APECO78_22320.
Step 2: 2-Dehydro-3-deoxy-D-galactonate => 2-Dehydro-3-deoxy-6-phospho-D-galactonate. ATP + 2-Dehydro-3-deoxy-D-galactonate <=> ADP + 2-Dehydro-3-deoxy-6-phospho-D-galactonate (R03387, EC 2.7.1.58). Catalysed by 2-dehydro-3-deoxygalactonokinase: APECO78_22330.
Step 3: 2-Dehydro-3-deoxy-6-phospho-D-galactonate => D-Glyceraldehyde 3-phosphate. 2-Dehydro-3-deoxy-6-phospho-D-galactonate <=> Pyruvate + D-Glyceraldehyde 3-phosphate (R01064, EC 4.1.2.21). Catalysed by 2-dehydro-3-deoxyphosphogalactonate aldolase: APECO78_22325.
Step 4: D-Glyceraldehyde 3-phosphate => 3-Phospho-D-glyceroyl phosphate. D-Glyceraldehyde 3-phosphate + Orthophosphate + NAD+ <=> 3-Phospho-D-glyceroyl phosphate + NADH + H+ (R01061, EC 1.2.1.12). Catalysed by glyceraldehyde 3-phosphate dehydrogenase (phosphorylating): APECO78_10795, APECO78_12690.
Step 5: 3-Phospho-D-glyceroyl phosphate => 3-Phospho-D-glycerate. ATP + 3-Phospho-D-glycerate <=> ADP + 3-Phospho-D-glyceroyl phosphate (R01512, EC 2.7.2.3). Catalysed by phosphoglycerate kinase: APECO78_18345.

Further reactions:
* D-Tagatose 6-phosphate <=> D-Tagatose 1,6-bisphosphate. D-Tagatose 6-phosphate + ATP <=> D-Tagatose 1,6-bisphosphate + ADP (R03236, EC 2.7.1.11). Catalysed by 6-phosphofructokinase 1: APECO78_00335; 6-phosphofructokinase 2: APECO78_12445.
* D-Tagatose 1,6-bisphosphate <=> Glycerone phosphate + D-Glyceraldehyde 3-phosphate (R01069, EC 4.1.2.40). Catalysed by tagatose 1,6-diphosphate aldolase GatY/KbaY: gatY (APECO78_14190), APECO78_19530; D-tagatose-1,6-bisphosphate aldolase subunit GatZ/KbaZ: APECO78_14185, APECO78_19495.
* D-Tagatose 6-phosphate <=> D-Tagatose 1,6-bisphosphate. CTP + D-Tagatose 6-phosphate <=> CDP + D-Tagatose 1,6-bisphosphate (R03237, EC 2.7.1.11). Catalysed by 6-phosphofructokinase 1: APECO78_00335; 6-phosphofructokinase 2: APECO78_12445.
* D-Tagatose 6-phosphate <=> D-Tagatose 1,6-bisphosphate. UTP + D-Tagatose 6-phosphate <=> UDP + D-Tagatose 1,6-bisphosphate (R03238, EC 2.7.1.11). Catalysed by 6-phosphofructokinase 1: APECO78_00335; 6-phosphofructokinase 2: APECO78_12445.
* D-Tagatose 6-phosphate <=> D-Tagatose 1,6-bisphosphate. ITP + D-Tagatose 6-phosphate <=> IDP + D-Tagatose 1,6-bisphosphate (R03239, EC 2.7.1.11). Catalysed by 6-phosphofructokinase 1: APECO78_00335; 6-phosphofructokinase 2: APECO78_12445.
* Galactitol => Galactitol 1-phosphate. Galactitol + Protein N(pi)-phospho-L-histidine <=> Galactitol 1-phosphate + Protein histidine (R05570, EC 2.7.1.200). Catalysed by galactitol PTS system EIIA component: APECO78_02620, APECO78_14180; galactitol PTS system EIIB component: APECO78_02635, APECO78_14175; galactitol PTS system EIIC component: APECO78_02630, APECO78_14170.
* Galactitol 1-phosphate => D-Tagatose 6-phosphate. Galactitol 1-phosphate + NAD+ <=> D-Tagatose 6-phosphate + NADH + H+ (R05571, EC 1.1.1.251). Catalysed by galactitol-1-phosphate 5-dehydrogenase: APECO78_14165.
* D-Galactose <=> D-Tagatose (R13545, EC 5.3.1.4). Catalysed by L-arabinose isomerase: APECO78_03760.
* Lactose => alpha-D-Glucose + D-Galactose. Lactose + H2O <=> alpha-D-Glucose + D-Galactose (R01678, EC 3.2.1.23). Catalysed by beta-galactosidase: APECO78_05240; evolved beta-galactosidase subunit alpha: ebgA (APECO78_19185); evolved beta-galactosidase subunit beta: APECO78_19190.
* alpha-D-Glucose <=> alpha-D-Glucose 6-phosphate. ATP + alpha-D-Glucose <=> ADP + alpha-D-Glucose 6-phosphate (R01786, EC 2.7.1.2). Catalysed by glucokinase: APECO78_15705.
* Galactan => D-Galactose. Galactan + H2O <=> D-Galactose + Galactan (R01105, EC 3.2.1.23). Catalysed by beta-galactosidase: APECO78_05240.
* alpha-D-Galactosyl-(1->3)-1D-myo-inositol <=> D-Galactose + myo-Inositol. alpha-D-Galactosyl-(1->3)-1D-myo-inositol + H2O <=> myo-Inositol + D-Galactose (R01194, EC 3.2.1.22). Catalysed by alpha-galactosidase: APECO78_01525.
* Raffinose => Sucrose. Raffinose + H2O <=> D-Galactose + Sucrose (R01103, EC 3.2.1.22). Catalysed by alpha-galactosidase: APECO78_01525.
* Sucrose => D-Glucose + D-Fructose. Sucrose + H2O <=> D-Fructose + D-Glucose (R00801, EC 3.2.1.20, 3.2.1.26). Catalysed by alpha-glucosidase: APECO78_05520; beta-fructofuranosidase: APECO78_15570.
* Raffinose => Melibiose. Raffinose + H2O <=> Melibiose + D-Fructose (R02410, EC 3.2.1.26). Catalysed by beta-fructofuranosidase: APECO78_15570.
* Melibiose => D-Galactose + D-Glucose. Melibiose + H2O <=> D-Galactose + D-Glucose (R01101, EC 3.2.1.22). Catalysed by alpha-galactosidase: APECO78_01525.
* Stachyose => D-Galactose + Raffinose. Stachyose + H2O <=> Raffinose + D-Galactose (R03634, EC 3.2.1.22). Catalysed by alpha-galactosidase: APECO78_01525.
* Stachyose => D-Gal alpha 1->6D-Gal alpha 1->6D-Glucose. Stachyose + H2O <=> D-Gal alpha 1->6D-Gal alpha 1->6D-Glucose + D-Fructose (R03635, EC 3.2.1.26). Catalysed by beta-fructofuranosidase: APECO78_15570.
* D-Gal alpha 1->6D-Gal alpha 1->6D-Glucose => Melibiose + D-Galactose. D-Gal alpha 1->6D-Gal alpha 1->6D-Glucose + H2O <=> D-Galactose + Melibiose (R05549, EC 3.2.1.22). Catalysed by alpha-galactosidase: APECO78_01525.
* D-Glucose 1-phosphate <=> UDP-glucose. UTP + D-Glucose 1-phosphate <=> Diphosphate + UDP-glucose (R00289, EC 2.7.7.9). Catalysed by UTP--glucose-1-phosphate uridylyltransferase: APECO78_10050, APECO78_13940.
* D-Glucose 1-phosphate <=> alpha-D-Glucose 6-phosphate (R00959, EC 5.4.2.2). Catalysed by phosphoglucomutase: APECO78_06985.
* 3-beta-D-Galactosyl-sn-glycerol <=> Glycerol + D-Galactose. 3-beta-D-Galactosyl-sn-glycerol + H2O <=> D-Galactose + Glycerol (R01104, EC 3.2.1.22). Catalysed by alpha-galactosidase: APECO78_01525.
* Epimelibiose <=> D-Mannose + D-Galactose. Epimelibiose + H2O <=> D-Mannose + D-Galactose (R01329, EC 3.2.1.22). Catalysed by alpha-galactosidase: APECO78_01525.
* Melibiitol <=> D-Sorbitol + D-Galactose. Melibiitol + H2O <=> D-Sorbitol + D-Galactose (R02926, EC 3.2.1.22). Catalysed by alpha-galactosidase: APECO78_01525.
* N-Acetyl-D-galactosamine => N-Acetyl-D-galactosamine 6-phosphate. N-Acetyl-D-galactosamine + Protein N(pi)-phospho-L-histidine <=> N-Acetyl-D-galactosamine 6-phosphate + Protein histidine (R08366, EC 2.7.1.-). Catalysed by N-acetylgalactosamine PTS system EIIA component: APECO78_19515; N-acetylgalactosamine PTS system EIIB component: APECO78_19500; N-acetylgalactosamine PTS system EIIC component: APECO78_19505; N-acetylgalactosamine PTS system EIID component: APECO78_19510.
* N-Acetyl-D-galactosamine 6-phosphate => D-Galactosamine 6-phosphate. N-Acetyl-D-galactosamine 6-phosphate + H2O <=> D-Galactosamine 6-phosphate + Acetate (R05168, EC 3.5.1.-). Catalysed by N-acetylgalactosamine-6-phosphate deacetylase: APECO78_19520.
* D-Galactosamine 6-phosphate => D-Tagatose 6-phosphate. D-Galactosamine 6-phosphate + H2O <=> D-Tagatose 6-phosphate + Ammonia (R08365, EC 3.5.99.-). Catalysed by D-galactosamine 6-phosphate deaminase/isomerase: agaS (APECO78_19525).
* D-Galactosamine => D-Galactosamine 6-phosphate. D-Galactosamine + Protein N(pi)-phospho-L-histidine <=> D-Galactosamine 6-phosphate + Protein histidine (R08367, EC 2.7.1.-). Catalysed by N-acetylgalactosamine PTS system EIIA component: APECO78_19515; galactosamine PTS system EIIB component: APECO78_19535; galactosamine PTS system EIIC component: APECO78_19540; galactosamine PTS system EIID component: APECO78_19545.

Compounds on the reference map, across all species:
UDP-glucose; D-Glucose; UDP-alpha-D-galactose; D-Fructose 6-phosphate; Sucrose; D-Fructose; D-Glucose 1-phosphate; Glycerone phosphate; Glycerol; D-Glyceraldehyde 3-phosphate; D-Galactose; myo-Inositol; D-Mannose; Lactose; alpha-D-Glucose; alpha-D-Galactose 1-phosphate; Raffinose; D-Glyceraldehyde; alpha-D-Glucose 6-phosphate; D-Sorbitol; D-Tagatose; D-Galactonate; alpha-D-Galactose; D-Tagatose 6-phosphate; D-Galactose 6-phosphate; N-Acetyl-D-galactosamine; 2-Dehydro-3-deoxy-D-galactonate; alpha-D-Galactosyl-(1->3)-1D-myo-inositol; 2-Dehydro-3-deoxy-6-phospho-D-galactonate; Stachyose; Galactitol; D-Galactosamine; D-Galactono-1,5-lactone; D-Galactono-1,4-lactone; UDP-alpha-D-galactofuranose; D-Tagatose 1,6-bisphosphate; Lactose 6'-phosphate; Melibiitol; Epimelibiose; 3-beta-D-Galactosyl-sn-glycerol; Melibiose; D-Gal alpha 1->6D-Gal alpha 1->6D-Glucose; Galactan; Galactitol 1-phosphate; N-Acetyl-D-galactosamine 6-phosphate; D-Galactosamine 6-phosphate

This pathway is Galactose metabolism - Escherichia coli APEC O78 (APEC).
KEGG pathway ecoa00052
Class: Metabolism > Carbohydrate metabolism

Modules complete in this genome:
* Galactonate degradation, De Ley-Doudoroff pathway, galactonate => glycerate-3P (M00552)
* Galactose degradation, Leloir pathway, galactose => alpha-D-glucose-1P (M00632)
* UDP-Gal biosynthesis, Gal => UDP-Gal (M00554)

Related pathways:
* Glycolysis / Gluconeogenesis; Pentose phosphate pathway; Pentose and glucuronate interconversions; Fructose and mannose metabolism; Amino sugar and nucleotide sugar metabolism
